One subsystem of iECSE_1348 (pascalaldo/bigg_models_data), a genome-scale metabolic model of an organism or community that the file does not name: 17 reactions and 16 genes.
The model file names no subsystems; reactions are grouped by the subsystem or pathway that their identifiers have in BiGG, VMH, KEGG or MetaCyc, so a group may be only a fragment of its pathway.

1. dihydroxy-acid dehydratase (2,3-dihydroxy-3-methylbutanoate), EC 4.2.1.9
   (R)-2,3-Dihydroxy-3-methylbutanoate → 3-Methyl-2-oxobutanoate + H2O  (cytosol)
   Genes: ECSE_4054

2. 2-isopropylmalate synthase, EC 2.3.3.13
   3-Methyl-2-oxobutanoate + Acetyl-CoA + H2O → 3-Carboxy-3-hydroxy-4-methylpentanoate + Coenzyme A + H+  (cytosol)
   Genes: ECSE_0074

3. 2-isopropylmalate hydratase, EC 4.2.1.33
   2-Isopropylmaleate + H2O ⇌ 3-Carboxy-3-hydroxy-4-methylpentanoate  (cytosol)
   Genes: ECSE_0071 and ECSE_0072

4. valine transaminase, EC 2.6.1.42, 2.6.1.6
   2-Oxoglutarate + L-Valine ⇌ 3-Methyl-2-oxobutanoate + L-Glutamate  (cytosol)
   Genes: ECSE_4053

5. Valine-pyruvate aminotransferase, EC 2.6.1.66
   3-Methyl-2-oxobutanoate + L-Alanine ⇌ Pyruvate + L-Valine  (cytosol)
   Genes: ECSE_3848

6. 2-aceto-2-hydroxybutanoate synthase, EC 2.2.1.6
   2-Oxobutanoate + H+ + Pyruvate → (S)-2-Aceto-2-hydroxybutanoate + CO2  (cytosol)
   Genes: (ECSE_3954 and ECSE_3955) or (ECSE_0079 and ECSE_0080)

7. ketol-acid reductoisomerase (2-Acetolactate), EC 1.1.1.86
   (S)-2-Aceto-2-hydroxybutanoate + H+ + Nicotinamide adenine dinucleotide phosphate - reduced ⇌ (R)-2,3-Dihydroxy-3-methylpentanoate + Nicotinamide adenine dinucleotide phosphate  (cytosol)
   Genes: ECSE_4057

8. Dihydroxy-acid dehydratase (2,3-dihydroxy-3-methylpentanoate), EC 4.2.1.9
   (R)-2,3-Dihydroxy-3-methylpentanoate → (S)-3-Methyl-2-oxopentanoate + H2O  (cytosol)
   Genes: ECSE_4054

9. isoleucine transaminase, EC 2.6.1.42
   2-Oxoglutarate + L-Isoleucine ⇌ (S)-3-Methyl-2-oxopentanoate + L-Glutamate  (cytosol)
   Genes: ECSE_4053

10. leucine transaminase (irreversible), EC 2.6.1.42, 2.6.1.6, 2.6.1.67
   4-Methyl-2-oxopentanoate + L-Glutamate → 2-Oxoglutarate + L-Leucine  (cytosol)
   Genes: ECSE_4053 or ECSE_4347

11. acetolactate synthase, EC 2.2.1.6
   H+ + 2 Pyruvate → (S)-2-Acetolactate + CO2  (cytosol)
   Genes: (ECSE_3954 and ECSE_3955) or (ECSE_0079 and ECSE_0080)

12. ketol-acid reductoisomerase (2,3-dihydroxy-3-methylbutanoate), EC 1.1.1.383, 1.1.1.86
   (R)-2,3-Dihydroxy-3-methylbutanoate + Nicotinamide adenine dinucleotide phosphate ⇌ (S)-2-Acetolactate + H+ + Nicotinamide adenine dinucleotide phosphate - reduced  (cytosol)
   Genes: ECSE_4057

13. 3-isopropylmalate dehydrogenase, EC 1.1.1.85
   3-Carboxy-2-hydroxy-4-methylpentanoate + Nicotinamide adenine dinucleotide → 3-Carboxy-4-methyl-2-oxopentanoate + H+ + Nicotinamide adenine dinucleotide - reduced  (cytosol)
   Genes: ECSE_0073

14. 2-Oxo-4-methyl-3-carboxypentanoate decarboxylation, EC 1.1.1.85
   3-Carboxy-4-methyl-2-oxopentanoate + H+ → 4-Methyl-2-oxopentanoate + CO2  (cytosol)
   Genes: none (spontaneous)

15. 3-isopropylmalate dehydratase, EC 4.2.1.33
   3-Carboxy-2-hydroxy-4-methylpentanoate ⇌ 2-Isopropylmaleate + H2O  (cytosol)
   Genes: ECSE_0071 and ECSE_0072

16. L-threonine deaminase, EC 4.3.1.19
   L-Threonine → 2-Oxobutanoate + Ammonium  (cytosol)
   Genes: ECSE_3401 or ECSE_4055

17. 3-hydroxyisobutyryl-CoA hydrolase, EC 3.1.2.4
   (S)-3-Hydroxyisobutyryl-CoA + H2O → 3-Hydroxy-2-methylpropanoate + Coenzyme A + H+  (cytosol)
   Genes: ECSE_4508

Subsystem: Valine, leucine, and isoleucine metabolism